A KEGG organism pathway
Organism: Phascolarctos cinereus (koala) (Eukaryotes > Animals > Mammals > other Metatheria) (part 2 of 2)
The steps and any description are KEGG's general ones. This genome's genes are matched to them by orthology.

## Further reactions
- 2-Oxoglutarate <=> Succinyl-CoA. 2-Oxoglutarate + CoA + NAD+ <=> Succinyl-CoA + CO2 + NADH + H+ (R08549, EC 1.2.1.105). Catalysed by 2-oxoglutarate dehydrogenase E1 component: OGDH (110206564), OGDHL (110215502); dihydrolipoyl dehydrogenase: DLD; 2-oxoglutarate dehydrogenase E2 component (dihydrolipoamide succinyltransferase): DLST (110208325).
- L-Glutamate <=> 4-Aminobutanoate. L-Glutamate <=> 4-Aminobutanoate + CO2 (R00261, EC 4.1.1.15). Catalysed by glutamate decarboxylase: GAD2 (110202193), GAD1 (110211559), 110214718.
- 4-Aminobutanoate <=> Succinate semialdehyde. 4-Aminobutanoate + 2-Oxoglutarate <=> Succinate semialdehyde + L-Glutamate (R01648, EC 2.6.1.19). Catalysed by 4-aminobutyrate aminotransferase / (S)-3-amino-2-methylpropionate transaminase: ABAT (110198587).
- L-Glutamate <=> L-Glutamyl-tRNA(Glu). tRNA(Glu) + L-Glutamate + ATP <=> L-Glutamyl-tRNA(Glu) + Diphosphate + AMP (R05578, EC 6.1.1.17). Catalysed by glutamyl-tRNA synthetase: EARS2 (110202434); bifunctional glutamyl/prolyl-tRNA synthetase: EPRS1 (110205560).
- 5-Aminolevulinate <=> Porphobilinogen. 2 5-Aminolevulinate <=> Porphobilinogen + 2 H2O (R00036, EC 4.2.1.24). Catalysed by porphobilinogen synthase: ALAD (110193617).
- Porphobilinogen <=> Hydroxymethylbilane. 4 Porphobilinogen + H2O <=> Hydroxymethylbilane + 4 Ammonia (R00084, EC 2.5.1.61). Catalysed by hydroxymethylbilane synthase: HMBS (110207213).
- Hydroxymethylbilane <=> Uroporphyrinogen III. Hydroxymethylbilane <=> Uroporphyrinogen III + H2O (R03165, EC 4.2.1.75). Catalysed by uroporphyrinogen-III synthase: UROS (110198986).
- Isocitrate <=> 2-Oxoglutarate. Isocitrate + NAD+ <=> 2-Oxoglutarate + CO2 + NADH + H+ (R00709, EC 1.1.1.41). Catalysed by isocitrate dehydrogenase (NAD+): IDH3A (110200610), IDH3G (110201517), 110206915, IDH3B (110221012).
- 3-Phospho-D-glycerate <=> 3-Phosphonooxypyruvate. 3-Phospho-D-glycerate + NAD+ <=> 3-Phosphonooxypyruvate + NADH + H+ (R01513, EC 1.1.1.95). Catalysed by D-3-phosphoglycerate dehydrogenase / 2-oxoglutarate reductase: PHGDH (110219689).
- D-Ribose 5-phosphate <=> 5-Phospho-alpha-D-ribose 1-diphosphate. ATP + D-Ribose 5-phosphate <=> AMP + 5-Phospho-alpha-D-ribose 1-diphosphate (R01049, EC 2.7.6.1). Catalysed by ribose-phosphate pyrophosphokinase: PRPS1 (110194736), PRPS2 (110222451).
- L-Pipecolate <=> (S)-2,3,4,5-Tetrahydropyridine-2-carboxylate. L-Pipecolate + Oxygen <=> (S)-2,3,4,5-Tetrahydropyridine-2-carboxylate + Hydrogen peroxide (R02204, EC 1.5.3.7). Catalysed by sarcosine oxidase / L-pipecolate oxidase: PIPOX (110192288).
- L-2-Aminoadipate 6-semialdehyde <=> L-2-Aminoadipate. L-2-Aminoadipate 6-semialdehyde + NAD+ + H2O <=> L-2-Aminoadipate + NADH + H+ (R03102, EC 1.2.1.31). Catalysed by aldehyde dehydrogenase family 7 member A1: ALDH7A1.
- L-2-Aminoadipate 6-semialdehyde <=> L-2-Aminoadipate. L-2-Aminoadipate 6-semialdehyde + NADP+ + H2O <=> L-2-Aminoadipate + NADPH + H+ (R03103, EC 1.2.1.31). Catalysed by aldehyde dehydrogenase family 7 member A1: ALDH7A1.
- L-Serine <=> 5,10-Methylenetetrahydromethanopterin. L-Serine + 5,6,7,8-Tetrahydromethanopterin <=> 5,10-Methylenetetrahydromethanopterin + Glycine + H2O (R09099, EC 2.1.2.1). Catalysed by glycine hydroxymethyltransferase: SHMT1, SHMT2.
- 2-Phospho-D-glycerate <=> 3-Phospho-D-glycerate (R01518, EC 5.4.2.11). Catalysed by 2,3-bisphosphoglycerate-dependent phosphoglycerate mutase: PGAM2 (110192542), PGAM1 (110215480), 110223952; bisphosphoglycerate/phosphoglycerate mutase: BPGM (110219158).
- alpha-D-Glucose 6-phosphate <=> beta-D-Fructose 6-phosphate (R02740, EC 5.3.1.9). Catalysed by glucose-6-phosphate isomerase: GPI.
- Homogentisate <=> 4-Maleylacetoacetate. Homogentisate + Oxygen <=> 4-Maleylacetoacetate (R02519, EC 1.13.11.5). Catalysed by homogentisate 1,2-dioxygenase: HGD (110208081).
- 4-Maleylacetoacetate <=> 4-Fumarylacetoacetate (R03181, EC 5.2.1.2). Catalysed by maleylacetoacetate isomerase: GSTZ1 (110208284).
- 3-Fumarylpyruvate <=> Fumarate + Pyruvate. 3-Fumarylpyruvate + H2O <=> Fumarate + Pyruvate (R01085, EC 3.7.1.5). Catalysed by acylpyruvate hydrolase: FAHD1 (110221858).
- Gentisate aldehyde <=> 2,5-Dihydroxybenzoate. 2,5-Dihydroxybenzoate + Hydrogen peroxide <=> Gentisate aldehyde + Oxygen + H2O (R02657, EC 1.2.3.1). Catalysed by aldehyde oxidase: LOC110197327 (110197327), LOC110207269 (110207269), AOX1 (110207271).
- S-(Hydroxymethyl)glutathione <=> S-Formylglutathione. S-(Hydroxymethyl)glutathione + NAD+ <=> S-Formylglutathione + NADH + H+ (R06983, EC 1.1.1.284). Catalysed by S-(hydroxymethyl)glutathione dehydrogenase / alcohol dehydrogenase: ADH5 (110223057).
- S-Formylglutathione <=> Formate. S-Formylglutathione + H2O <=> Formate + Glutathione (R00527, EC 3.1.2.12). Catalysed by S-formylglutathione hydrolase: ESD (110213445).
- 5-Methyltetrahydrofolate <=> 5,10-Methylenetetrahydrofolate. 5-Methyltetrahydrofolate + NADP+ <=> 5,10-Methylenetetrahydrofolate + NADPH + H+ (R01224, EC 1.5.1.53). Catalysed by methylenetetrahydrofolate reductase (NADPH): MTHFR (110199057).
- D-Gluconic acid <=> 6-Phospho-D-gluconate. ATP + D-Gluconic acid <=> ADP + 6-Phospho-D-gluconate (R01737, EC 2.7.1.12). Catalysed by gluconokinase: IDNK (110194568).
- Xanthine <=> Urate. Xanthine + NAD+ + H2O <=> Urate + NADH + H+ (R02103, EC 1.17.1.4). Catalysed by xanthine dehydrogenase/oxidase: XDH (110198166).
- Urate <=> 5-Hydroxyisourate. Urate + Oxygen + H2O <=> 5-Hydroxyisourate + Hydrogen peroxide (R02106, EC 1.7.3.3). Catalysed by urate oxidase: 110209927.
- 5-Hydroxyisourate <=> 5-Hydroxy-2-oxo-4-ureido-2,5-dihydro-1H-imidazole-5-carboxylate. 5-Hydroxyisourate + H2O <=> 5-Hydroxy-2-oxo-4-ureido-2,5-dihydro-1H-imidazole-5-carboxylate (R06601, EC 3.5.2.17). Catalysed by 5-hydroxyisourate hydrolase: 110210268.
- (S)-Allantoin <=> Allantoate. (S)-Allantoin + H2O <=> Allantoate (R02425, EC 3.5.2.5). Catalysed by allantoinase: 110210152.
- Allantoate <=> (S)-Ureidoglycolate + Urea. Allantoate + H2O <=> (S)-Ureidoglycolate + Urea (R02422, EC 3.5.3.4). Catalysed by allantoicase: ALLC (110193848).
- Ammonia <=> L-Glutamine. ATP + L-Glutamate + Ammonia <=> ADP + Orthophosphate + L-Glutamine (R00253, EC 6.3.1.2). Catalysed by glutamine synthetase: GLUL (110206833).
- 1,3,7-Trimethyluric acid <=> 3,6,8-Trimethylallantoin. 1,3,7-Trimethyluric acid + Oxygen + 2 H2O <=> 3,6,8-Trimethylallantoin + CO2 + Hydrogen peroxide (R07981, EC 1.7.3.3). Catalysed by urate oxidase: 110209927.
- 3'-Phosphoadenylyl sulfate <=> Adenylyl sulfate. 3'-Phosphoadenylyl sulfate + H2O <=> Adenylyl sulfate + Orthophosphate (R00508, EC 3.1.3.7). Catalysed by 3'(2'), 5'-bisphosphate nucleotidase: BPNT1 (110205558); Golgi-resident PAP phosphatase: 110205207, BPNT2 (110221359).
- Sulfite <=> Sulfate. Sulfite + Oxygen + H2O <=> Sulfate + Hydrogen peroxide (R00533, EC 1.8.3.1). Catalysed by sulfite oxidase: SUOX (110210910).
- Hydrogen sulfide <=> S-Sulfanylglutathione. Hydrogen sulfide + Glutathione + Quinone <=> S-Sulfanylglutathione + Hydroquinone (R11929, EC 1.8.5.8). Catalysed by eukaryotic sulfide quinone oxidoreductase: SQOR (110223654).
- S-Sulfanylglutathione <=> Sulfite. S-Sulfanylglutathione + Oxygen + H2O <=> Glutathione + Sulfite (R08678, EC 1.13.11.18). Catalysed by sulfur dioxygenase: ETHE1 (110219860).
- Methanethiol <=> Hydrogen sulfide. Methanethiol + Oxygen + H2O <=> Hydrogen sulfide + Formaldehyde + Hydrogen peroxide (R01851, EC 1.8.3.4). Catalysed by methanethiol oxidase: SELENBP1 (110220866).
- Thiosulfate <=> Sulfite. Thiosulfate + Cyanide ion <=> Sulfite + Thiocyanate (R01931, EC 2.8.1.1). Catalysed by thiosulfate/3-mercaptopyruvate sulfurtransferase: MPST (110205737), TST (110205740).
- Carbamoyl phosphate <=> Ammonia + CO2. 2 ATP + Ammonia + CO2 + H2O <=> 2 ADP + Orthophosphate + Carbamoyl phosphate (R00149, EC 6.3.4.16). Catalysed by carbamoyl-phosphate synthase (ammonia): CPS1 (110223299).
- D-Glucose 1-phosphate <=> UDP-glucose. UTP + D-Glucose 1-phosphate <=> Diphosphate + UDP-glucose (R00289, EC 2.7.7.9). Catalysed by UTP--glucose-1-phosphate uridylyltransferase: UGP2 (110207700).
- UDP-glucose <=> UDP-glucuronate. UDP-glucose + H2O + 2 NAD+ <=> UDP-glucuronate + 2 NADH + 2 H+ (R00286, EC 1.1.1.22). Catalysed by UDPglucose 6-dehydrogenase: UGDH (110211819).
- O-Phospho-L-serine <=> L-Serine. O-Phospho-L-serine + H2O <=> L-Serine + Orthophosphate (R00582, EC 3.1.3.3). Catalysed by phosphoserine phosphatase: PSPH (110222109).
- Ethanol <=> Acetaldehyde. Ethanol + NADP+ <=> Acetaldehyde + NADPH + H+ (R00746, EC 1.1.1.2). Catalysed by alcohol dehydrogenase (NADP+): AKR1A1 (110209283).
- Ethanol <=> Acetaldehyde. Ethanol + NAD+ <=> Acetaldehyde + NADH + H+ (R00754, EC 1.1.1.1). Catalysed by S-(hydroxymethyl)glutathione dehydrogenase / alcohol dehydrogenase: ADH5.
- D-Fructose <=> D-Fructose 1-phosphate. ATP + D-Fructose <=> ADP + D-Fructose 1-phosphate (R00866, EC 2.7.1.3). Catalysed by ketohexokinase: KHK (110206493).
- D-Fructose 1-phosphate <=> Glycerone phosphate. D-Fructose 1-phosphate <=> Glycerone phosphate + D-Glyceraldehyde (R02568, EC 4.1.2.13). Catalysed by fructose-bisphosphate aldolase, class I: ALDOC, ALDOB, ALDOA.
- alpha-D-Glucose <=> beta-D-Glucose (R01602, EC 5.1.3.3). Catalysed by aldose 1-epimerase: GALM (110201396).
- D-Glucono-1,5-lactone <=> D-Gluconic acid. D-Glucono-1,5-lactone + H2O <=> D-Gluconic acid (R01519, EC 3.1.1.17). Catalysed by gluconolactonase: LOC110212829 (110212829), LOC110212850 (110212850).
- beta-D-Glucose <=> beta-D-Glucose 6-phosphate. ATP + beta-D-Glucose <=> ADP + beta-D-Glucose 6-phosphate (R01600, EC 2.7.1.1, 2.7.1.2). Catalysed by hexokinase: HK1 (110200049), HKDC1 (110200090), HK2 (110207611), HK3 (110216727); glucokinase: GCK (110206409).
- beta-D-Glucose <=> beta-D-Glucose 6-phosphate. beta-D-Glucose + ADP <=> beta-D-Glucose 6-phosphate + AMP (R09086, EC 2.7.1.147). Catalysed by ADP-dependent glucokinase: ADPGK (110213901).
- alpha-D-Glucose <=> alpha-D-Glucose 6-phosphate. ATP + alpha-D-Glucose <=> ADP + alpha-D-Glucose 6-phosphate (R01786, EC 2.7.1.1, 2.7.1.2). Catalysed by hexokinase: HK1, HKDC1, HK2, HK3; glucokinase: GCK.
- alpha-D-Glucose <=> alpha-D-Glucose 6-phosphate. alpha-D-Glucose + ADP <=> alpha-D-Glucose 6-phosphate + AMP (R09085, EC 2.7.1.147). Catalysed by ADP-dependent glucokinase: ADPGK.
- D-Glucose 1-phosphate <=> alpha-D-Glucose 6-phosphate (R00959, EC 5.4.2.2). Catalysed by phosphoglucomutase: PGM1 (110212921); phosphoglucomutase / phosphopentomutase: PGM2 (110212129).
- Butanoyl-CoA <=> Crotonoyl-CoA. Butanoyl-CoA + FAD <=> FADH2 + Crotonoyl-CoA (R01175, EC 1.3.8.1). Catalysed by butyryl-CoA dehydrogenase: ACADS (110222822).
- Benzoyl phosphate <=> Benzoate. Benzoyl phosphate + H2O <=> Benzoate + Orthophosphate (R01421, EC 3.6.1.7). Catalysed by acylphosphatase: ACYP1 (110208317), ACYP2 (110215075).
- Pyridoxal <=> 4-Pyridoxate. Pyridoxal + Oxygen + H2O <=> 4-Pyridoxate + Hydrogen peroxide (R01709, EC 1.2.3.1). Catalysed by aldehyde oxidase: LOC110197327, LOC110207269, AOX1.
- Pyridoxamine <=> Pyridoxal. Pyridoxamine + H2O + Oxygen <=> Pyridoxal + Ammonia + Hydrogen peroxide (R01710, EC 1.4.3.5). Catalysed by pyridoxamine 5'-phosphate oxidase: PNPO (110215888).
- Pyridoxine <=> Pyridoxal. Pyridoxine + Oxygen <=> Pyridoxal + Hydrogen peroxide (R01711, EC 1.4.3.5). Catalysed by pyridoxamine 5'-phosphate oxidase: PNPO.
- (S)-Lactate <=> Pyruvate. (S)-Lactate + NAD+ <=> Pyruvate + NADH + H+ (R00703, EC 1.1.1.27). Catalysed by L-lactate dehydrogenase: LDHB (110213824), 110219492, 110221021, LDHA (110221069), 110221102.
- epsilon-Caprolactone <=> 6-Hydroxyhexanoic acid. epsilon-Caprolactone + H2O <=> 6-Hydroxyhexanoic acid (R03751, EC 3.1.1.17). Catalysed by gluconolactonase: LOC110212829, LOC110212850.
- 6-Hydroxyhexanoic acid <=> Adipate semialdehyde. 6-Hydroxyhexanoic acid + NADP+ <=> Adipate semialdehyde + NADPH + H+ (R05231, EC 1.1.1.2). Catalysed by alcohol dehydrogenase (NADP+): AKR1A1.
- 3-Hydroxy-3-(4-methylpent-3-en-1-yl)glutaryl-CoA <=> 7-Methyl-3-oxo-6-octenoyl-CoA. 3-Hydroxy-3-(4-methylpent-3-en-1-yl)glutaryl-CoA <=> 7-Methyl-3-oxo-6-octenoyl-CoA + Acetate (R08090, EC 4.1.3.4). Catalysed by hydroxymethylglutaryl-CoA lyase: HMGCL (110206059), HMGCLL1 (110217917).
- 3-Hydroxy-5-methylhex-4-enoyl-CoA <=> 5-Methyl-3-oxo-4-hexenoyl-CoA. 3-Hydroxy-5-methylhex-4-enoyl-CoA + NAD+ <=> 5-Methyl-3-oxo-4-hexenoyl-CoA + NADH + H+ (R08094, EC 1.1.1.35). Catalysed by 3-hydroxyacyl-CoA dehydrogenase: HADH.
- O-Phospho-L-serine <=> 3-Phosphonooxypyruvate. O-Phospho-L-serine + 2-Oxoglutarate <=> 3-Phosphonooxypyruvate + L-Glutamate (R04173, EC 2.6.1.52). Catalysed by phosphoserine aminotransferase: PSAT1 (110214621).
- Protoanemonin <=> cis-Acetylacrylate. Protoanemonin + H2O <=> cis-Acetylacrylate (R05510, EC 3.1.1.45). Catalysed by carboxymethylenebutenolidase: CMBL (110220394).
- cis-4-Carboxymethylenebut-2-en-4-olide <=> 2-Maleylacetate. cis-4-Carboxymethylenebut-2-en-4-olide + H2O <=> 2-Maleylacetate (R03893, EC 3.1.1.45). Catalysed by carboxymethylenebutenolidase: CMBL.
- Chloroacetaldehyde <=> Chloroacetic acid. Chloroacetaldehyde + NAD+ + H2O <=> Chloroacetic acid + NADH + H+ (R05286, EC 1.2.1.3). Catalysed by aldehyde dehydrogenase (NAD+): ALDH2, ALDH16A1, ALDH1B1, ALDH3A2.
- trans-3-Chloro-2-propene-1-ol <=> trans-3-Chloroallyl aldehyde. trans-3-Chloro-2-propene-1-ol + NAD+ <=> trans-3-Chloroallyl aldehyde + NADH + H+ (R05233, EC 1.1.1.1). Catalysed by S-(hydroxymethyl)glutathione dehydrogenase / alcohol dehydrogenase: ADH5.
- trans-3-Chloroallyl aldehyde <=> trans-3-Chloroacrylic acid. trans-3-Chloroallyl aldehyde + H2O <=> trans-3-Chloroacrylic acid + 2 H+ (R05237, EC 1.2.1.3). Catalysed by aldehyde dehydrogenase (NAD+): ALDH2, ALDH16A1, ALDH1B1, ALDH3A2.
- cis-3-Chloro-2-propene-1-ol <=> cis-3-Chloroallyl aldehyde. cis-3-Chloro-2-propene-1-ol + NAD+ <=> cis-3-Chloroallyl aldehyde + NADH + H+ (R05234, EC 1.1.1.1). Catalysed by S-(hydroxymethyl)glutathione dehydrogenase / alcohol dehydrogenase: ADH5.
- cis-3-Chloroallyl aldehyde <=> cis-3-Chloroacrylic acid. cis-3-Chloroallyl aldehyde + H2O <=> cis-3-Chloroacrylic acid + 2 H+ (R05238, EC 1.2.1.3). Catalysed by aldehyde dehydrogenase (NAD+): ALDH2, ALDH16A1, ALDH1B1, ALDH3A2.
- Phenylacetaldehyde <=> Phenylacetic acid. Phenylacetaldehyde + NAD+ + H2O <=> Phenylacetic acid + NADH + H+ (R02536, EC 1.2.1.5). Catalysed by aldehyde dehydrogenase (NAD(P)+): ALDH3B1, 110195544, 110222150, 110222151.
- Phenylacetaldehyde <=> Phenylacetic acid. Phenylacetaldehyde + NADP+ + H2O <=> Phenylacetic acid + NADPH + H+ (R02537, EC 1.2.1.5). Catalysed by aldehyde dehydrogenase (NAD(P)+): ALDH3B1, 110195544, 110222150, 110222151.
- cis-2-Chloro-4-carboxymethylenebut-2-en-1,4-olide <=> 2-Chloromaleylacetate. cis-2-Chloro-4-carboxymethylenebut-2-en-1,4-olide + H2O <=> 2-Chloromaleylacetate (R05511, EC 3.1.1.45). Catalysed by carboxymethylenebutenolidase: CMBL.
- trans-4-Carboxymethylenebut-2-en-4-olide <=> 2-Maleylacetate. trans-4-Carboxymethylenebut-2-en-4-olide + H2O <=> 2-Maleylacetate (R06838, EC 3.1.1.45). Catalysed by carboxymethylenebutenolidase: CMBL.
- 2,5-Dichloro-carboxymethylenebut-2-en-4-olide <=> 2,5-Dichloro-4-oxohex-2-enedioate. 2,5-Dichloro-carboxymethylenebut-2-en-4-olide + H2O <=> 2,5-Dichloro-4-oxohex-2-enedioate (R06835, EC 3.1.1.45). Catalysed by carboxymethylenebutenolidase: CMBL.
- 1-Hydroxymethylnaphthalene <=> 1-Naphthaldehyde. 1-Hydroxymethylnaphthalene + NAD+ <=> 1-Naphthaldehyde + NADH + H+ (R06917, EC 1.1.1.1). Catalysed by S-(hydroxymethyl)glutathione dehydrogenase / alcohol dehydrogenase: ADH5.
- (2-Naphthyl)methanol <=> 2-Naphthaldehyde. (2-Naphthyl)methanol + NAD+ <=> 2-Naphthaldehyde + NADH + H+ (R06927, EC 1.1.1.1). Catalysed by S-(hydroxymethyl)glutathione dehydrogenase / alcohol dehydrogenase: ADH5.
- 2,4-Diamino-6-nitrotoluene <=> 4-Acetamido-2-amino-6-nitrotoluene. 2,4-Diamino-6-nitrotoluene + Acetyl-CoA <=> 4-Acetamido-2-amino-6-nitrotoluene + CoA (R08036, EC 2.3.1.5). Catalysed by arylamine N-acetyltransferase: 110212707.
- Citronellyl-CoA <=> Geranoyl-CoA. Citronellyl-CoA + Acceptor <=> Geranoyl-CoA + Reduced acceptor (R08089, EC 1.3.99.-). Catalysed by citronellyl-CoA dehydrogenase: 110202412.
- 5-Fluoromuconolactone <=> 2-Maleylacetate. 5-Fluoromuconolactone + H2O <=> 2-Maleylacetate + Hydrofluoric acid (R08120, EC 3.1.1.45). Catalysed by carboxymethylenebutenolidase: CMBL.
- 4-Fluoromuconolactone <=> 2-Maleylacetate. 4-Fluoromuconolactone + H2O <=> 2-Maleylacetate + Hydrofluoric acid (R08121, EC 3.1.1.45). Catalysed by carboxymethylenebutenolidase: CMBL.
- L-Fucose <=> L-Fucono-1,5-lactone. L-Fucose + NAD+ <=> L-Fucono-1,5-lactone + NADH + H+ (R08926, EC 1.1.1.122). Catalysed by D-threo-aldose 1-dehydrogenase: HSD17B14 (110219697).
- L-Fuconate <=> 2-Dehydro-3-deoxy-L-fuconate. L-Fuconate <=> 2-Dehydro-3-deoxy-L-fuconate + H2O (R03688, EC 4.2.1.68). Catalysed by L-fuconate dehydratase: ENOSF1 (110197061).
- 2,3,5-Trichlorodienelactone <=> 2,3,5-Trichloromaleylacetate. 2,3,5-Trichlorodienelactone + H2O <=> 2,3,5-Trichloromaleylacetate (R09136, EC 3.1.1.45). Catalysed by carboxymethylenebutenolidase: CMBL.
- 3-Chloro-2-methyldienelactone <=> 3-Chloro-2-methylmaleylacetate. 3-Chloro-2-methyldienelactone + H2O <=> 3-Chloro-2-methylmaleylacetate (R09220, EC 3.1.1.45). Catalysed by carboxymethylenebutenolidase: CMBL.
- 2-Chloro-5-methyl-cis-dienelactone <=> 2-Chloro-5-methylmaleylacetate. 2-Chloro-5-methyl-cis-dienelactone + H2O <=> 2-Chloro-5-methylmaleylacetate (R09222, EC 3.1.1.45). Catalysed by carboxymethylenebutenolidase: CMBL.

## Other genes on the map
- AMACR (110214471): alpha-methylacyl-CoA racemase isoform X1 [K01796; EC 5.1.99.4]
- FUOM (110214064): L-fucose mutarotase [K02431; EC 5.1.3.29]
- PDHX (110192599): dihydrolipoamide dehydrogenase-binding protein of pyruvate dehydrogenase complex [K13997]

The pathway described above: Microbial metabolism in diverse environments - Phascolarctos cinereus (koala)
KEGG pathway pcw01120

## Modules complete in this genome
- Pentose phosphate pathway (Pentose phosphate cycle) (M00004)
- Pentose phosphate pathway, oxidative phase, glucose-6P => ribulose-5P (M00006)
- Pentose phosphate pathway, non-oxidative phase, fructose-6P => ribose-5P (M00007)
